Arginine biosynthesis in Saccharomyces cerevisiae S288C
Subsystem of The Consensus Genome-Scale Metabolic Model of Yeast (hongzhonglu/digital_cell_course), a genome-scale metabolic model of Saccharomyces cerevisiae S288C. It holds 9 reactions and 8 genes.

1. N-acteylglutamate synthase, EC 2.3.1.1, 2.3.1.35
   acetyl-CoA + L-glutamate <=> CoA + H+ + N-acetyl-L-glutamate  (mitochondrion)
   Genes: ARG2 or ARG7

2. acetylglutamate kinase, EC 1.2.1.38, 2.7.2.8
   ATP + N-acetyl-L-glutamate => ADP + N-acetyl-L-gamma-glutamyl phosphate  (mitochondrion)
   Genes: ARG56

3. N-acetyl-g-glutamyl-phosphate reductase, EC 1.2.1.38, 2.7.2.8
   H+ + N-acetyl-L-gamma-glutamyl phosphate + NADPH => 2-acetamido-5-oxopentanoate + NADP(+) + phosphate  (mitochondrion)
   Genes: ARG56

4. acteylornithine transaminase, EC 2.6.1.11
   2-acetamido-5-oxopentanoate + L-glutamate => 2-oxoglutarate + N(2)-acetyl-L-ornithine  (mitochondrion)
   Genes: ARG8

5. ornithine transacetylase, EC 2.3.1.1, 2.3.1.35
   L-glutamate + N(2)-acetyl-L-ornithine => N-acetyl-L-glutamate + ornithine  (mitochondrion)
   Genes: ARG7

6. arginase, EC 3.5.3.1
   H2O + L-arginine => ornithine + urea  (cytoplasm)
   Genes: CAR1

7. ornithine carbamoyltransferase, EC 2.1.3.3
   carbamoyl phosphate + ornithine => H+ + L-citrulline + phosphate  (cytoplasm)
   Genes: ARG3

8. argininosuccinate synthase, EC 6.3.4.5
   ATP + L-aspartate + L-citrulline <=> (N(omega)-L-arginino)succinic acid + AMP + diphosphate + H+  (cytoplasm)
   Genes: ARG1
   Evidence: PMID 35347
   Note: MetaNetX ID curated (PR #220)

9. argininosuccinate lyase, EC 4.3.2.1
   (N(omega)-L-arginino)succinic acid <=> fumarate + L-arginine  (cytoplasm)
   Genes: ARG4
   Note: MetaNetX ID curated (PR #220)